One subsystem of 382_genome (pavan-kumar-s/community_modelling), a genome-scale metabolic model of an organism or community that the file does not name: 17 reactions and 8 genes.

- NAD + Ethanol <=> H+ + NADH + Acetaldehyde in the cytosol. Ethanol:NAD+ oxidoreductase (EC 1.1.1.1), encoded by NODE_1_81188_80187. KEGG R00754; MetaNetX MNXR95725.
- NAD + Glycerol <=> H+ + NADH + D-Glyceraldehyde in the cytosol. Glycerol:NAD+ oxidoreductase (EC 1.1.1.1), encoded by NODE_1_81188_80187 or NODE_1_350807_349956 or NODE_1_3610190_3609360 or NODE_1_1691403_1692242. KEGG R01036; MetaNetX MNXR95709.
- NAD + Retinol <=> H+ + NADH + Retinal in the cytosol. Retinol:NAD+ oxidoreductase (EC 1.1.1.105), encoded by NODE_1_3810557_3809751 or NODE_1_81188_80187. KEGG R02124; MetaNetX MNXR103439.
- H+ + NADH + Propanal <=> NAD + Optal in the cytosol. Propane-1,3-diol:NAD+ 1-oxidoreductase (EC 1.1.1.1), encoded by NODE_1_81188_80187 or NODE_1_2307290_2306157 or NODE_1_1412521_1411376 or NODE_1_1089688_1088564. KEGG R02377; MetaNetX MNXR95727.
- NAD + 2-phenylethanol <=> H+ + NADH + alpha-Tolualdehyde in the cytosol. Phenylethylalcohol:NAD+ oxidoreductase (EC 1.1.1.1), encoded by NODE_1_81188_80187. KEGG R02611; MetaNetX MNXR95722.
- NAD + Tyrosol <=> H+ + NADH + 4-Hydroxyphenylacetaldehyde in the cytosol. 4-Hydroxyphenylethanol:NAD+ oxidoreductase (EC 1.1.1.1), encoded by NODE_1_81188_80187. KEGG R04304; MetaNetX MNXR108795.
- NAD + 5beta-Cholestane-3alpha,7alpha,26-triol <=> H+ + NADH + 3alpha,7alpha-Dihydroxy-5beta-cholestan-26-al in the cytosol. rxn03282 (EC 1.1.1.1), encoded by NODE_1_81188_80187. KEGG R04805; MetaNetX MNXR109129.
- NAD + 3,4-Dihydroxyphenylethyleneglycol <=> H+ + NADH + 3,4-Dihydroxymandelaldehyde in the cytosol. 3,4-Dihydroxyphenylethyleneglycol:NAD+ oxidoreductase (EC 1.1.1.1), encoded by NODE_1_81188_80187. KEGG R04880; MetaNetX MNXR94833.
- NAD + Isoamyl alcohol <=> H+ + NADH + 3-Methylbutanal in the cytosol. 3-Methylbutanol:NAD(P) oxidoreductase (EC 1.1.1.1), encoded by NODE_1_81188_80187. MetaNetX MNXR95720.
- NAD + 1-Naphthalenemethanol <=> H+ + NADH + 1-Naphthaldehyde in the cytosol. 1-hydroxymethylnaphthalene:NAD+ oxidoreductase (EC 1.1.1.1), encoded by NODE_1_81188_80187. KEGG R06917; MetaNetX MNXR110642.
- NAD + (2-Naphthyl)methanol <=> H+ + NADH + 2-Naphthaldehyde in the cytosol. (2-naphthyl)methanol:NAD+ oxidoreductase (EC 1.1.1.1), encoded by NODE_1_81188_80187. KEGG R06927; MetaNetX MNXR110652.
- H+ + NADH + Chloral hydrate => H2O + NAD + Trichloroethanol in the cytosol. Trichloroethanol:NAD+ oxidoreductase (EC 1.1.1.1), encoded by NODE_1_81188_80187. KEGG R07105; MetaNetX MNXR110813.
- H+ + NADH + Aldophosphamide <=> NAD + Alcophosphamide in the cytosol. alcophosphamide:NAD+ oxidoreductase (EC 1.1.1.1), encoded by NODE_1_81188_80187. KEGG R08281; MetaNetX MNXR111836.
- NAD + 2-Phenyl-1,3-propanediol monocarbamate <=> H+ + NADH + 3-Carbamoyl-2-phenylpropionaldehyde in the cytosol. 2-phenyl-1,3-propanediol monocarbamate:NAD+ oxidoreductase (EC 1.1.1.1), encoded by NODE_1_81188_80187. KEGG R08306; MetaNetX MNXR111858.
- NAD + 4-Hydroxy-5-phenyltetrahydro-1,3-oxazin-2-one <=> H+ + NADH + 5-Phenyl-1,3-oxazinane-2,4-dione in the cytosol. 4-hydroxy-5-phenyltetrahydro-1,3-oxazin-2-one:NAD+ oxidoreductase (EC 1.1.1.1), encoded by NODE_1_81188_80187. KEGG R08310; MetaNetX MNXR111862.
- NAD + trans-3-Chloro-2-propene-1-ol <=> H+ + NADH + 3-Chloroallyl aldehyde in the cytosol. trans-3-Chloro-2-propene-1-ol:NAD+ oxidoreductase (EC 1.1.1.1), encoded by NODE_1_81188_80187. KEGG R05233; MetaNetX MNXR109409.
- NAD + cis-3-Chloro-2-propene-1-ol <=> H+ + NADH + cis-3-Chloroallyl aldehyde in the cytosol. cis-3-Chloro-2-propene-1-ol:NAD+ oxidoreductase (EC 1.1.1.1), encoded by NODE_1_81188_80187. KEGG R05234; MetaNetX MNXR109410.

Genes: NODE_1_81188_80187, NODE_1_350807_349956, NODE_1_3610190_3609360, NODE_1_1691403_1692242, NODE_1_3810557_3809751, NODE_1_2307290_2306157, NODE_1_1412521_1411376, NODE_1_1089688_1088564

Subsystem: phenylethanol biosynthesis